2026093.4 (emmamglass/Gardnerella_Pangenome): Methane metabolism
Organism: Bifidobacteriaceae bacterium NR016
3 reactions and 3 genes.
The model file names no subsystems; reactions are grouped by the subsystem or pathway that their identifiers have in BiGG, VMH, KEGG or MetaCyc, so a group may be only a fragment of its pathway.
Identifiers like emt:CPZ25_004365 are KEGG genes, often of other species, which seem to stand in for this genome's matching genes.

1. 5,10-methylenetetrahydromethanopterin:glycine hydroxymethyltransferase (rxn15964_c), EC 2.1.2.-, 2.1.2.1
   H4MPT + L-Serine <-> 5,10-Methylenetetrahydromethanopterin + H2O + Glycine  (cytosol)
   Genes: emt:CPZ25_004365

2. carbon-monoxide,water:ferredoxin oxidoreductase (rxn33380_c), EC 1.2.7.4
   Reducedferredoxin + CO2 + 3 H+ <-> CO + Oxidizedferredoxin + H2O  (cytosol)
   Genes: cthm:CFE_0172

3. Fructose-Bisphosphate Aldolase, Putative (rxn31335_c), EC 4.1.2.13
   Glycerone-phosphate + Glyceraldehyde3-phosphate <-> D-fructose-1,6-bisphosphate  (cytosol)
   Genes: gva:HMPREF0424_0114